One subsystem of Sorghum_bicolor_SEED_model (dengxiao01/model_contorl), a genome-scale metabolic model of Sorghum bicolor: 3 reactions and 5 genes.
The model file names no subsystems; reactions are grouped by the subsystem or pathway that their identifiers have in BiGG, VMH, KEGG or MetaCyc, so a group may be only a fragment of its pathway.

reaction | equation | compartment | EC | gene rule | PMID
alpha ketoglutarate dehydrogenase m0 | CO2 + Oxo-glutarate-dehydro-suc-DH-lipoyl -> 2-Oxoglutarate + 2 H+ + Oxo-glutarate-dehydrogenase-lipoyl | mitochondria_0 | 1.2.4.2 | Sobic.006G052800.1 or Sobic.006G052500.1 | -
RXN-7716 | NAD + Oxo-glutarate-dehydrogenase-DH-lipoyl <-> NADH + H+ + Oxo-glutarate-dehydrogenase-lipoyl | mitochondria_0 | 1.8.1.4 | Sobic.009G054600.1 or Sobic.003G152900.1 | -
dihydrolipoyllysine residue succinyltransferase m0 | CoA + Oxo-glutarate-dehydro-suc-DH-lipoyl -> H+ + Succinyl-CoA + Oxo-glutarate-dehydrogenase-DH-lipoyl | mitochondria_0 | 2.3.1.61 | Sobic.001G465400.1 | -

Genes: Sobic.006G052800.1, Sobic.006G052500.1, Sobic.009G054600.1, Sobic.003G152900.1, Sobic.001G465400.1

Subsystem: 2-oxoglutarate decarboxylation to succinyl-CoA